One subsystem of m9-EX_sbt__D_e:10.0-EX_arg__L_e:10.0Context_Model (extrevaro/e-merlin), a genome-scale metabolic model of Escherichia coli str. K-12 substr. MG1655: 62 reactions and 42 genes.
The model file names no subsystems; reactions are grouped by the subsystem or pathway that their identifiers have in BiGG, VMH, KEGG or MetaCyc, so a group may be only a fragment of its pathway.

1. 2',3'-cyclic-nucleotide phosphodiesterase (UMP) (periplasm), EC 3.1.4.16
   2',3'-Cyclic UMP + H2O => 3 UMP C9H11N2O9P + H+  (periplasm)
   Genes: cpdB

2. 3'-nucleotidase (UMP) (periplasm), EC 3.1.3.6
   3 UMP C9H11N2O9P + H2O => Phosphate + Uridine  (periplasm)
   Genes: cpdB

3. 2',3'-cyclic-nucleotide phosphodiesterase (CMP) (periplasm), EC 3.1.4.16
   2',3'-Cyclic CMP + H2O => 3 CMP C9H12N3O8P + H+  (periplasm)
   Genes: cpdB

4. 3'-nucleotidase (CMP) (periplasm), EC 3.1.3.6
   3 CMP C9H12N3O8P + H2O => Cytidine + Phosphate  (periplasm)
   Genes: cpdB

5. 2',3'-cyclic-nucleotide phosphodiesterase (AMP) (periplasm), EC 3.1.4.16
   2',3'-Cyclic AMP + H2O => 3 AMP C10H12N5O7P + H+  (periplasm)
   Genes: cpdB

6. 3'-nucleotidase (AMP) (periplasm), EC 3.1.3.6
   3 AMP C10H12N5O7P + H2O => Adenosine + Phosphate  (periplasm)
   Genes: cpdB

7. 2',3'-cyclic-nucleotide phosphodiesterase (GMP) (periplasm), EC 3.1.4.16
   2',3'-Cyclic GMP + H2O => Guanosine 3 phosphate C10H12N5O8P + H+  (periplasm)
   Genes: cpdB

8. 3'-nucleotidase (GMP) (periplasm), EC 3.1.3.6
   Guanosine 3 phosphate C10H12N5O8P + H2O => Guanosine + Phosphate  (periplasm)
   Genes: cpdB

9. 3-aminoacrylate hydrolase, EC 3.5.1.-
   3-Aminoacrylate + H+ + H2O => Malonate semialdehyde + Ammonium  (cytosol)
   Genes: rutD

10. Malonic semialdehyde reductase, EC 1.1.1.-, 1.1.1.298
   H+ + Malonate semialdehyde + NADPH => 3-Hydroxypropanoate + NADP+  (cytosol)
   Genes: rutE or ydfG

11. Adenylate kinase, EC 2.7.4.3
   AMP C10H12N5O7P + ATP C10H12N5O13P3 <=> 2 ADP C10H12N5O10P2  (cytosol)
   Genes: adk

12. Adenosine kinase, EC 2.7.1.20, 2.7.1.74
   Adenosine + ATP C10H12N5O13P3 => ADP C10H12N5O10P2 + AMP C10H12N5O7P + H+  (cytosol)
   Genes: adk

13. Ap4A synthetase, EC 2.7.7
   2 ATP C10H12N5O13P3 + H+ => P1,P4-Bis(5'-adenosyl) tetraphosphate + Diphosphate  (cytosol)
   Genes: lysU

14. Cytidylate kinase (CMP), EC 2.7.4.14, 2.7.4.25
   ATP C10H12N5O13P3 + CMP C9H12N3O8P <=> ADP C10H12N5O10P2 + CDP C9H12N3O11P2  (cytosol)
   Genes: cmk

15. Nucleoside-diphosphate kinase (ATP:CDP), EC 2.7.4.6
   ATP C10H12N5O13P3 + CDP C9H12N3O11P2 <=> ADP C10H12N5O10P2 + CTP C9H12N3O14P3  (cytosol)
   Genes: adk or ndk

16. Ribonucleoside-diphosphate reductase (CDP) (glutaredoxin)
   CDP C9H12N3O11P2 + Glutaredoxin (reduced) => DCDP C9H12N3O10P2 + Glutaredoxin (oxidized) + H2O  (cytosol)
   Genes: (grxA and nrdE and nrdF) or (grxB and nrdE and nrdF) or (grxD and nrdE and nrdF) or (nrdE and nrdF and grxC)

17. Nucleoside-diphosphate kinase (ATP:dCDP), EC 2.7.4.6
   ATP C10H12N5O13P3 + DCDP C9H12N3O10P2 <=> ADP C10H12N5O10P2 + DCTP C9H12N3O13P3  (cytosol)
   Genes: adk or ndk

18. Dihydrouracil dehydrogenase (NAD), EC 1.3.1.1
   5,6-dihydrouracil + NAD+ <=> H+ + NADH + Uracil  (cytosol)
   Genes: preT and preA

19. Pyrimidine oxygenase
   H+ + NADH + O2 + Uracil => NAD+ + Ureidoacrylate peracid  (cytosol)
   Genes: rutF and rutA

20. Peroxyureidoacrylate hydrolase, EC 3.5.1.110
   H2O + Ureidoacrylate peracid => Carbamate + H+ + Peroxyaminoacrylate  (cytosol)
   Genes: rutB

21. Guanylate kinase (GMP:ATP), EC 2.7.4.8
   ATP C10H12N5O13P3 + GMP C10H12N5O8P <=> ADP C10H12N5O10P2 + GDP C10H12N5O11P2  (cytosol)
   Genes: gmk

22. Inosine hydrolase, EC 3.2.2.1, 3.2.2.2, 3.2.2.8
   H2O + Inosine => Hypoxanthine + D-Ribose  (cytosol)
   Genes: rihC

23. Hypoxanthine dehydrogenase, EC 1.17.1.4
   H2O + Hypoxanthine + NAD+ => H+ + NADH + Xanthine  (cytosol)
   Genes: xdhA and xdhB and xdhC

24. Purine-nucleoside phosphorylase (Xanthosine), EC 2.4.2.-, 2.4.2.1
   Phosphate + Xanthosine <=> Alpha-D-Ribose 1-phosphate + Xanthine  (cytosol)
   Genes: xapA

25. Purine-nucleoside phosphorylase (Adenosine), EC 2.4.2.1
   Adenosine + Phosphate <=> Adenine + Alpha-D-Ribose 1-phosphate  (cytosol)
   Genes: deoD

26. Adenine deaminase, EC 3.5.4.2
   Adenine + H+ + H2O => Hypoxanthine + Ammonium  (cytosol)
   Genes: adeD

27. Purine-nucleoside phosphorylase (Inosine), EC 2.4.2.1, 2.4.2.15
   Phosphate + Inosine <=> Hypoxanthine + Alpha-D-Ribose 1-phosphate  (cytosol)
   Genes: xapA or deoD

28. Purine-nucleoside phosphorylase (Deoxyinosine), EC 2.4.2.1, 2.4.2.4
   Deoxyinosine + Phosphate <=> 2-Deoxy-D-ribose 1-phosphate + Hypoxanthine  (cytosol)
   Genes: xapA or deoD

29. Purine-nucleoside phosphorylase (Deoxyguanosine), EC 2.4.2.1, 2.4.2.4
   Deoxyguanosine + Phosphate <=> 2-Deoxy-D-ribose 1-phosphate + Guanine  (cytosol)
   Genes: xapA or deoD

30. Purine-nucleoside phosphorylase (Guanosine), EC 2.4.2.1, 2.4.2.15
   Guanosine + Phosphate <=> Guanine + Alpha-D-Ribose 1-phosphate  (cytosol)
   Genes: xapA or deoD

31. Adenine phosphoribosyltransferase, EC 2.4.2.7, 2.4.2.8
   Adenine + 5-Phospho-alpha-D-ribose 1-diphosphate => AMP C10H12N5O7P + Diphosphate  (cytosol)
   Genes: apt

32. Xanthine dehydrogenase, EC 1.17.1.4
   H2O + NAD+ + Xanthine => H+ + NADH + Urate C5H4N4O3  (cytosol)
   Genes: xdhA and xdhB and xdhC

33. Xanthine phosphoribosyltransferase, EC 2.4.2.22, 2.4.2.8
   5-Phospho-alpha-D-ribose 1-diphosphate + Xanthine => Diphosphate + Xanthosine 5'-phosphate  (cytosol)
   Genes: gpt

34. Nicotinate-nucleotide adenylyltransferase, EC 2.7.7.1, 2.7.7.18
   ATP C10H12N5O13P3 + H+ + Nicotinate D-ribonucleotide <=> Deamino-NAD+ + Diphosphate  (cytosol)
   Genes: nadD

35. Nucleoside-diphosphate kinase (ATP:GDP), EC 2.7.4.6
   ATP C10H12N5O13P3 + GDP C10H12N5O11P2 <=> ADP C10H12N5O10P2 + GTP C10H12N5O14P3  (cytosol)
   Genes: adk or ndk

36. 5'-nucleotidase (XMP), EC 3.1.3.5
   H2O + Xanthosine 5'-phosphate => Phosphate + Xanthosine  (periplasm)
   Genes: ushA or aphA

37. 5'-nucleotidase (IMP), EC 3.1.3.5, 3.1.3.99
   H2O + IMP C10H11N4O8P => Inosine + Phosphate  (periplasm)
   Genes: ushA or aphA

38. 5'-nucleotidase (dIMP) (periplasm)
   DIMP C10H12N4O7P + H2O => Deoxyinosine + Phosphate  (periplasm)
   Genes: ushA or aphA

39. 5'-nucleotidase (dUMP), EC 3.1.3.5, 3.1.3.89
   DUMP C9H11N2O8P + H2O => Deoxyuridine + Phosphate  (periplasm)
   Genes: ushA or aphA

40. 5'-nucleotidase (UMP), EC 3.1.3.5
   H2O + UMP C9H11N2O9P => Phosphate + Uridine  (periplasm)
   Genes: ushA or aphA

41. 5'-nucleotidase (dCMP), EC 3.1.3.5, 3.1.3.89
   DCMP C9H12N3O7P + H2O => Deoxycytidine + Phosphate  (periplasm)
   Genes: ushA or aphA

42. 5'-nucleotidase (CMP), EC 3.1.3.5, 3.1.3.91
   CMP C9H12N3O8P + H2O => Cytidine + Phosphate  (periplasm)
   Genes: ushA or aphA

43. 5'-nucleotidase (GMP), EC 3.1.3.5
   GMP C10H12N5O8P + H2O => Guanosine + Phosphate  (periplasm)
   Genes: ushA or aphA

44. 5'-nucleotidase (dTMP), EC 3.1.3.35, 3.1.3.5, 3.1.3.89
   DTMP C10H13N2O8P + H2O => Thymidine C10H14N2O5 + Phosphate  (periplasm)
   Genes: ushA or aphA

45. 5'-nucleotidase (dAMP), EC 3.1.3.5, 3.1.3.89
   DAMP C10H12N5O6P + H2O => Deoxyadenosine + Phosphate  (periplasm)
   Genes: ushA or aphA

46. 5'-nucleotidase (AMP), EC 3.1.3.5
   AMP C10H12N5O7P + H2O => Adenosine + Phosphate  (periplasm)
   Genes: ushA or aphA

47. 5'-nucleotidase (dGMP), EC 3.1.3.5, 3.1.3.89
   DGMP C10H12N5O7P + H2O => Deoxyguanosine + Phosphate  (periplasm)
   Genes: ushA or aphA

48. Xanthosine hydrolase, EC 3.2.2.1
   H2O + Xanthosine => Xanthine + D-Ribose  (cytosol)
   Genes: rihC

49. UMP kinase, EC 2.7.4.14, 2.7.4.22, 2.7.4.4
   ATP C10H12N5O13P3 + UMP C9H11N2O9P <=> ADP C10H12N5O10P2 + UDP C9H11N2O12P2  (cytosol)
   Genes: pyrH or cmk

50. Nucleoside-diphosphate kinase (ATP:UDP), EC 2.7.4.6
   ATP C10H12N5O13P3 + UDP C9H11N2O12P2 <=> ADP C10H12N5O10P2 + UTP C9H11N2O15P3  (cytosol)
   Genes: adk or ndk

51. Ribonucleoside-triphosphate reductase (UTP) (flavodoxin)
   2 Flavodoxin reduced + 2 H+ + UTP C9H11N2O15P3 => 2 Flavodoxin semi oxidized + DUTP C9H11N2O14P3 + H2O  (cytosol)
   Genes: (fldA and nrdD) or (fldB and nrdD) or (fldA and fpr and nrdG and nrdD) or (fldB and fpr and nrdG and nrdD)

52. DUTP diphosphatase, EC 3.6.1.-, 3.6.1.23, 3.6.1.9
   DUTP C9H11N2O14P3 + H2O => DUMP C9H11N2O8P + H+ + Diphosphate  (cytosol)
   Genes: nudI or dut

53. Thymidylate synthase, EC 2.1.1.45
   DUMP C9H11N2O8P + 5,10-Methylenetetrahydrofolate => 7,8-Dihydrofolate + DTMP C10H13N2O8P  (cytosol)
   Genes: thyA

54. DTMP kinase, EC 2.7.4.12, 2.7.4.13, 2.7.4.9
   ATP C10H12N5O13P3 + DTMP C10H13N2O8P <=> ADP C10H12N5O10P2 + DTDP C10H13N2O11P2  (cytosol)
   Genes: tmk

55. Nucleoside-diphosphate kinase (ATP:dTDP), EC 2.7.4.6
   ATP C10H12N5O13P3 + DTDP C10H13N2O11P2 <=> ADP C10H12N5O10P2 + DTTP C10H13N2O14P3  (cytosol)
   Genes: adk or ndk

56. Nucleoside-diphosphate kinase (ATP:dUDP), EC 2.7.4.6
   ATP C10H12N5O13P3 + DUDP C9H11N2O11P2 <=> ADP C10H12N5O10P2 + DUTP C9H11N2O14P3  (cytosol)
   Genes: adk or ndk

57. Ribonucleoside-diphosphate reductase (UDP) (glutaredoxin)
   Glutaredoxin (reduced) + UDP C9H11N2O12P2 => DUDP C9H11N2O11P2 + Glutaredoxin (oxidized) + H2O  (cytosol)
   Genes: (grxA and nrdE and nrdF) or (grxB and nrdE and nrdF) or (grxD and nrdE and nrdF) or (nrdE and nrdF and grxC)

58. Ribonucleoside-diphosphate reductase (ADP) (glutaredoxin)
   ADP C10H12N5O10P2 + Glutaredoxin (reduced) => DADP C10H12N5O9P2 + Glutaredoxin (oxidized) + H2O  (cytosol)
   Genes: (grxA and nrdE and nrdF) or (grxB and nrdE and nrdF) or (grxD and nrdE and nrdF) or (nrdE and nrdF and grxC)

59. Nucleoside-diphosphate kinase (ATP:dADP), EC 2.7.4.6
   ATP C10H12N5O13P3 + DADP C10H12N5O9P2 <=> ADP C10H12N5O10P2 + DATP C10H12N5O12P3  (cytosol)
   Genes: adk or ndk

60. Ribonucleoside-diphosphate reductase (GDP) (glutaredoxin)
   GDP C10H12N5O11P2 + Glutaredoxin (reduced) => DGDP C10H12N5O10P2 + Glutaredoxin (oxidized) + H2O  (cytosol)
   Genes: (grxA and nrdE and nrdF) or (grxB and nrdE and nrdF) or (grxD and nrdE and nrdF) or (nrdE and nrdF and grxC)

61. Nucleoside-diphosphate kinase (ATP:dGDP), EC 2.7.4.6
   ATP C10H12N5O13P3 + DGDP C10H12N5O10P2 <=> ADP C10H12N5O10P2 + DGTP C10H12N5O13P3  (cytosol)
   Genes: adk or ndk

62. Ribonucleoside-triphosphate reductase (ATP) (flavodoxin)
   ATP C10H12N5O13P3 + 2 Flavodoxin reduced + 2 H+ => 2 Flavodoxin semi oxidized + DATP C10H12N5O12P3 + H2O  (cytosol)
   Genes: (fldA and nrdD) or (fldB and nrdD) or (fldA and fpr and nrdG and nrdD) or (fldB and fpr and nrdG and nrdD)

Genes: cpdB, rutD, adeD, adk, apt, lysU, cmk, tmk, preT, preA, nudI, dut, gmk, xdhA, xdhB, xdhC, rihC, ndk, rutE, ydfG, nadD, ushA, aphA, fldA, nrdD, fldB, fpr, nrdG, rutF, rutA, deoD, xapA, thyA, gpt, pyrH, rutB, grxA, nrdE, nrdF, grxB, grxD, grxC

Subsystem: Nucleotide Salvage Pathway